# Phosphatidylcholine Biosynthesis PC(22:5(4Z,7Z,10Z,13Z,16Z)/20:5(5Z,8Z,11Z,14Z,17Z)) (SMP0014930, PW015801)

Organism: Homo sapiens
Category: Metabolic

## Description
Phosphatidylcholines (PC) are a class of phospholipids that incorporate a phosphocholine headgroup into a diacylglycerol backbone. They are the most abundant phospholipid in eukaryotic cell membranes and has both structural and signalling roles. In eukaryotes, there exist two phosphatidylcholine biosynthesis pathways: the Kennedy pathway and the methylation pathway. The Kennedy pathway begins with the direct phosphorylation of free choline into phosphocholine followed by conversion into CDP-choline and subsequently phosphatidylcholine. It is the major synthesis route in animals. The methylation pathway involves the 3 successive methylations of phosphatidylethanolamine to form phosphatidylcholine. The first reaction of the Kennedy pathway involves the cytosol-localized enzyme choline/ethanolamine kinase catalyzing the conversion of choline into phosphocholine. Second, choline-phosphate cytidylyltransferase, localized to the endoplasmic reticulum membrane, catalyzes the conversion of phosphocholine to CDP-choline. Last, choline/ethanolaminephosphotransferase catalyzes phosphatidylcholine biosynthesis from CDP-choline. It requires either magnesium or manganese ions as cofactors. A parallel Kennedy pathway forms phosphatidylethanolamine from ethanolamine - the only difference being a different enzyme, ethanolamine-phosphate cytidylyltransferase, catalyzing the second step. Phosphatidylethanolamine is also synthesized from phosphatidylserine in the mitochondrial membrane by phosphatidylserine decarboxylase. Phosphatidylethanolamine funnels into the methylation pathway in which phosphatidylethanolamine N-methyltransferase (PEMT) then catalyzes three sequential N-methylation steps to convert phosphatidylethanolamine to phosphatidylcholine. PEMT uses S-adenosyl-L-methionine as a methyl donor.

## Reactions
1. Ethanolamine + Adenosine triphosphate => Adenosine diphosphate + Hydrogen Ion + O-Phosphoethanolamine; enzyme: Choline kinase alpha (CHKA); EC 2.7.1.82
2. Cytidine triphosphate + O-Phosphoethanolamine => CDP-Ethanolamine + Pyrophosphate; enzyme: Ethanolamine-phosphate cytidylyltransferase (PCYT2); EC 2.7.7.14
3. CDP-Ethanolamine + DG(22:5(4Z,7Z,10Z,13Z,16Z)/20:5(5Z,8Z,11Z,14Z,17Z)/0:0) => Cytidine monophosphate + PE(22:5(4Z,7Z,10Z,13Z,16Z)/20:5(5Z,8Z,11Z,14Z,17Z)); enzyme: Choline/ethanolaminephosphotransferase 1 (CEPT1)
4. PE(22:5(4Z,7Z,10Z,13Z,16Z)/20:5(5Z,8Z,11Z,14Z,17Z)) + S-Adenosylmethionine => S-Adenosylhomocysteine + PE-NMe(22:5(4Z,7Z,10Z,13Z,16Z)/20:5(5Z,8Z,11Z,14Z,17Z)); enzyme: Phosphatidylethanolamine N-methyltransferase (PEMT)
5. PE-NMe(22:5(4Z,7Z,10Z,13Z,16Z)/20:5(5Z,8Z,11Z,14Z,17Z)) + S-Adenosylmethionine => S-Adenosylhomocysteine + PE-NMe2(22:5(4Z,7Z,10Z,13Z,16Z)/20:5(5Z,8Z,11Z,14Z,17Z)); enzyme: Phosphatidylethanolamine N-methyltransferase (PEMT); EC 2.1.1.71
6. PE-NMe2(22:5(4Z,7Z,10Z,13Z,16Z)/20:5(5Z,8Z,11Z,14Z,17Z)) + S-Adenosylmethionine => S-Adenosylhomocysteine + PC(22:5(4Z,7Z,10Z,13Z,16Z)/20:5(5Z,8Z,11Z,14Z,17Z)); enzyme: Phosphatidylethanolamine N-methyltransferase (PEMT); EC 2.1.1.71
7. PS(22:5(4Z,7Z,10Z,13Z,16Z)/20:5(5Z,8Z,11Z,14Z,17Z)) => Carbon dioxide + PE(22:5(4Z,7Z,10Z,13Z,16Z)/20:5(5Z,8Z,11Z,14Z,17Z)); enzyme: Phosphatidylserine decarboxylase proenzyme (PISD)
8. Choline + Adenosine triphosphate => Adenosine diphosphate + Phosphorylcholine; enzyme: Choline kinase alpha (CHKA)
9. Cytidine triphosphate + Phosphorylcholine => CDP-Choline + Pyrophosphate; enzyme: Choline-phosphate cytidylyltransferase A (PCYT1A); EC 2.7.7.15
10. DG(22:5(4Z,7Z,10Z,13Z,16Z)/20:5(5Z,8Z,11Z,14Z,17Z)/0:0) + CDP-Choline => Cytidine monophosphate + Hydrogen Ion + PC(22:5(4Z,7Z,10Z,13Z,16Z)/20:5(5Z,8Z,11Z,14Z,17Z)); enzyme: Choline/ethanolaminephosphotransferase 1 (CEPT1)

## Proteins
Phosphatidylethanolamine N-methyltransferase (PEMT, Q9UBM1); Phosphatidylserine decarboxylase proenzyme (PISD, Q9UG56); Ethanolamine-phosphate cytidylyltransferase (PCYT2, Q99447); Choline/ethanolaminephosphotransferase 1 (CEPT1, Q9Y6K0); Choline kinase alpha (CHKA, P35790); Choline-phosphate cytidylyltransferase A (PCYT1A, P49585)

## Metabolites
Adenosine diphosphate; Adenosine triphosphate; CDP-Choline; CDP-Ethanolamine; Carbon dioxide; Choline; Cytidine monophosphate; Cytidine triphosphate; DG(22:5(4Z,7Z,10Z,13Z,16Z)/20:5(5Z,8Z,11Z,14Z,17Z)/0:0); Ethanolamine; Hydrogen Ion; O-Phosphoethanolamine; PC(22:5(4Z,7Z,10Z,13Z,16Z)/20:5(5Z,8Z,11Z,14Z,17Z)); PE(22:5(4Z,7Z,10Z,13Z,16Z)/20:5(5Z,8Z,11Z,14Z,17Z)); PE-NMe(22:5(4Z,7Z,10Z,13Z,16Z)/20:5(5Z,8Z,11Z,14Z,17Z)); PE-NMe2(22:5(4Z,7Z,10Z,13Z,16Z)/20:5(5Z,8Z,11Z,14Z,17Z)); PS(22:5(4Z,7Z,10Z,13Z,16Z)/20:5(5Z,8Z,11Z,14Z,17Z)); Phosphorylcholine; Pyrophosphate; S-Adenosylhomocysteine; S-Adenosylmethionine

## References
PMID 19915674, PMID 22791820, PMID 10893425, PMID 24387990, PMID 24387991, PMID 7918629, PMID 9083101, PMID 14702039